butanol and isobutanol biosynthesis (engineered) in an organism or community that the file does not name
Subsystem of filtered-Reactions.tbl (DriesClose/Validation-PaRMMoSaHN), a genome-scale metabolic model of an organism or community that the file does not name. It holds 20 reactions and 7 genes.

reaction | equation | compartment | EC | gene rule | PMID
Ethanol:NAD+ oxidoreductase | NAD + Ethanol <-> H+ + NADH + Acetaldehyde | cytosol | 1.1.1.1 | OCPOBL_06535 or OCPOBL_15640 | -
(2R,3S)-3-methylmalate:NAD+ oxidoreductase | NAD + D-erythro-3-Methylmalate -> CO2 + NADH + 2-Oxobutyrate | cytosol | 1.1.1.85 | OCPOBL_03985 | -
Glycerol:NAD+ oxidoreductase | NAD + Glycerol <-> H+ + NADH + D-Glyceraldehyde | cytosol | 1.1.1.1 | OCPOBL_06535 or OCPOBL_15640 or OCPOBL_23490 | -
Retinol:NAD+ oxidoreductase | NAD + Retinol <-> H+ + NADH + Retinal | cytosol | 1.1.1.1 | OCPOBL_06535 or OCPOBL_15640 | -
Propane-1,3-diol:NAD+ 1-oxidoreductase | H+ + NADH + Propanal <-> NAD + Optal | cytosol | 1.1.1.1 | OCPOBL_06535 or OCPOBL_10960 or OCPOBL_14770 or OCPOBL_15640 or OCPOBL_18875 | -
Phenylethylalcohol:NAD+ oxidoreductase | NAD + 2-phenylethanol <-> H+ + NADH + alpha-Tolualdehyde | cytosol | 1.1.1.1 | OCPOBL_06535 or OCPOBL_15640 | -
4-Hydroxyphenylethanol:NAD+ oxidoreductase | NAD + Tyrosol <-> H+ + NADH + 4-Hydroxyphenylacetaldehyde | cytosol | 1.1.1.1 | OCPOBL_06535 or OCPOBL_15640 | -
3-Isopropylmalate:NAD+ oxidoreductase | NAD + 3-Isopropylmalate <-> H+ + NADH + 2-isopropyl-3-oxosuccinate | cytosol | 1.1.1.85 | OCPOBL_03985 | -
rxn03282 | NAD + 5beta-Cholestane-3alpha,7alpha,26-triol <-> H+ + NADH + 3alpha,7alpha-Dihydroxy-5beta-cholestan-26-al | cytosol | 1.1.1.1 | OCPOBL_06535 or OCPOBL_15640 | -
3,4-Dihydroxyphenylethyleneglycol:NAD+ oxidoreductase | NAD + 3,4-Dihydroxyphenylethyleneglycol <-> H+ + NADH + 3,4-Dihydroxymandelaldehyde | cytosol | 1.1.1.1 | OCPOBL_06535 or OCPOBL_15640 | -
3-Methylbutanol:NAD(P) oxidoreductase | NAD + Isoamyl alcohol <-> H+ + NADH + 3-Methylbutanal | cytosol | 1.1.1.1 | OCPOBL_06535 or OCPOBL_15640 | -
1-hydroxymethylnaphthalene:NAD+ oxidoreductase | NAD + 1-Naphthalenemethanol <-> H+ + NADH + 1-Naphthaldehyde | cytosol | 1.1.1.1 | OCPOBL_06535 or OCPOBL_15640 | -
(2-naphthyl)methanol:NAD+ oxidoreductase | NAD + (2-Naphthyl)methanol <-> H+ + NADH + 2-Naphthaldehyde | cytosol | 1.1.1.1 | OCPOBL_06535 or OCPOBL_15640 | -
Trichloroethanol:NAD+ oxidoreductase | H+ + NADH + Chloral hydrate -> H2O + NAD + Trichloroethanol | cytosol | 1.1.1.1 | OCPOBL_06535 or OCPOBL_15640 | -
3-isopropylmalate dehydrogenase | NAD + 3-Isopropylmalate -> CO2 + NADH + 4MOP | cytosol | 1.1.1.85 | OCPOBL_03985 | -
alcophosphamide:NAD+ oxidoreductase | H+ + NADH + Aldophosphamide <-> NAD + Alcophosphamide | cytosol | 1.1.1.1 | OCPOBL_06535 or OCPOBL_15640 | -
2-phenyl-1,3-propanediol monocarbamate:NAD+ oxidoreductase | NAD + 2-Phenyl-1,3-propanediol monocarbamate <-> H+ + NADH + 3-Carbamoyl-2-phenylpropionaldehyde | cytosol | 1.1.1.1 | OCPOBL_06535 or OCPOBL_15640 | -
4-hydroxy-5-phenyltetrahydro-1,3-oxazin-2-one:NAD+ oxidoreductase | NAD + 4-Hydroxy-5-phenyltetrahydro-1,3-oxazin-2-one <-> H+ + NADH + 5-Phenyl-1,3-oxazinane-2,4-dione | cytosol | 1.1.1.1 | OCPOBL_06535 or OCPOBL_15640 | -
trans-3-Chloro-2-propene-1-ol:NAD+ oxidoreductase | NAD + trans-3-Chloro-2-propene-1-ol <-> H+ + NADH + 3-Chloroallyl aldehyde | cytosol | 1.1.1.1 | OCPOBL_06535 or OCPOBL_15640 | -
cis-3-Chloro-2-propene-1-ol:NAD+ oxidoreductase | NAD + cis-3-Chloro-2-propene-1-ol <-> H+ + NADH + cis-3-Chloroallyl aldehyde | cytosol | 1.1.1.1 | OCPOBL_06535 or OCPOBL_15640 | -

Genes: OCPOBL_06535, OCPOBL_15640, OCPOBL_03985, OCPOBL_23490, OCPOBL_10960, OCPOBL_14770, OCPOBL_18875